Xylan Metabolism in Bacteroides nordii CL02T12C05
Subsystem of EMBL GEMs Bacteroides nordii CL02T12C05, a genome-scale metabolic model of Bacteroides nordii CL02T12C05. It holds 6 reactions and 4 genes.
The model file names no subsystems; reactions are grouped by the subsystem or pathway that their identifiers have in BiGG, VMH, KEGG or MetaCyc, so a group may be only a fragment of its pathway.

1. Alpha-glucuronidase, de-branching xylan
   H2O + Xylan (4 backbone units, 1 glcur side chain) <-> D-Glucuronate + Xylotetraose  (cytosol)
   Genes: WP_007482920.1

2. Exo-xylosidase
   3 H2O + Xylotetraose <-> 4 D-Xylose  (cytosol)
   Genes: WP_007483132.1 or WP_007487575.1

3. Exo-xylosidase
   2 H2O + Xylotriose <-> 3 D-Xylose  (cytosol)
   Genes: WP_007483132.1 or WP_007487575.1

4. Exo-xylosidase
   H2O + Xylobiose <-> 2 D-Xylose  (cytosol)
   Genes: WP_007483132.1 or WP_007487575.1

5. Xylanase (endo-acting) (extracellular)
   H2O + Xylan (12 backbone units, 3 glcur side chain) -> Xylan (4 backbone units, 1 glcur side chain) + Xylan (8 backbone units, 2 glcur side chain)  (extracellular space)
   Genes: WP_007483726.1

6. Xylanase (endo-acting) (extracellular)
   H2O + Xylan (8 backbone units, 2 glcur side chain) -> 2 Xylan (4 backbone units, 1 glcur side chain)  (extracellular space)
   Genes: WP_007483726.1

Genes: WP_007482920.1, WP_007483726.1, WP_007483132.1, WP_007487575.1